A KEGG organism pathway
Organism: Neisseria meningitidis H44/76 (serogroup B) (Prokaryotes > Bacteria > Betaproteobacteria > Neisseria)
Projected from a reference pathway through KEGG orthologs, so not all of it need apply to this organism.

Reaction sequence 1
1) Tetrahydrofolate <=> 5,10-Methylenetetrahydrofolate. 5,10-Methylenetetrahydrofolate + Glycine + H2O <=> Tetrahydrofolate + L-Serine (R00945, EC 2.1.2.1). Catalysed by glycine hydroxymethyltransferase: NMBH4476_1115.
2) 5,10-Methylenetetrahydrofolate <=> 5,10-Methenyltetrahydrofolate. 5,10-Methylenetetrahydrofolate + NADP+ <=> 5,10-Methenyltetrahydrofolate + NADPH (R01220, EC 1.5.1.5). Catalysed by methylenetetrahydrofolate dehydrogenase (NADP+) / methenyltetrahydrofolate cyclohydrolase: NMBH4476_2023.
3) 5,10-Methenyltetrahydrofolate <=> 10-Formyltetrahydrofolate. 5,10-Methenyltetrahydrofolate + H2O <=> 10-Formyltetrahydrofolate + H+ (R01655, EC 3.5.4.9). Catalysed by methylenetetrahydrofolate dehydrogenase (NADP+) / methenyltetrahydrofolate cyclohydrolase: NMBH4476_2023.
4) 10-Formyltetrahydrofolate <=> Tetrahydrofolate. Tetrahydrofolate + Formate + ATP <=> ADP + Orthophosphate + 10-Formyltetrahydrofolate (R00943, EC 6.3.4.3). Catalysed by formate--tetrahydrofolate ligase: NMBH4476_1783.

Further reactions
- L-Methionine => S-Adenosyl-L-methionine. Orthophosphate + Diphosphate + S-Adenosyl-L-methionine <=> ATP + L-Methionine + H2O (R00177, EC 2.5.1.6). Catalysed by S-adenosylmethionine synthetase: metK (NMBH4476_1746).
- Tetrahydrofolate <=> 5,10-Methylenetetrahydrofolate. [Protein]-S8-aminomethyldihydrolipoyllysine + Tetrahydrofolate <=> Dihydrolipoylprotein + 5,10-Methylenetetrahydrofolate + Ammonia (R04125, EC 2.1.2.10). Catalysed by glycine cleavage system T protein (aminomethyltransferase): gcvT (NMBH4476_1616).
- 5,10-Methylenetetrahydrofolate <=> Dihydrofolate. dUMP + 5,10-Methylenetetrahydrofolate <=> Dihydrofolate + dTMP (R02101, EC 2.1.1.45). Catalysed by thymidylate synthase: thyA (NMBH4476_0512).
- Dihydrofolate <=> Tetrahydrofolate. Tetrahydrofolate + NAD+ <=> Dihydrofolate + NADH + H+ (R00936, EC 1.5.1.3). Catalysed by dihydrofolate reductase: NMBH4476_0303.
- Dihydrofolate <=> Tetrahydrofolate. Tetrahydrofolate + NADP+ <=> Dihydrofolate + NADPH + H+ (R00939, EC 1.5.1.3). Catalysed by dihydrofolate reductase: NMBH4476_0303.
- 5,10-Methylenetetrahydrofolate => 5-Methyltetrahydrofolate. 5-Methyltetrahydrofolate + NAD+ <=> 5,10-Methylenetetrahydrofolate + NADH + H+ (R07168, EC 1.5.1.54). Catalysed by methylenetetrahydrofolate reductase (NADH): metF (NMBH4476_1228).
- 5,10-Methenyltetrahydrofolate => Folinic acid. Folinic acid <=> 5,10-Methenyltetrahydrofolate + H2O (R02300, EC 2.1.2.10). Catalysed by glycine cleavage system T protein (aminomethyltransferase): gcvT.
- Folinic acid => 5,10-Methenyltetrahydrofolate. ATP + Folinic acid + H+ <=> ADP + Orthophosphate + 5,10-Methenyltetrahydrofolate (R02301, EC 6.3.3.2). Catalysed by 5-formyltetrahydrofolate cyclo-ligase: NMBH4476_2044.
- 5,10-Methenyltetrahydrofolate => Tetrahydrofolate. 5'-Phosphoribosylglycinamide + 5,10-Methenyltetrahydrofolate + H2O <=> 5'-Phosphoribosyl-N-formylglycinamide + Tetrahydrofolate (R04326, EC 2.1.2.2). Catalysed by phosphoribosylglycinamide formyltransferase 1: purN (NMBH4476_0665).
- 10-Formyltetrahydrofolate <=> Tetrahydrofolate. 10-Formyltetrahydrofolate + 5'-Phosphoribosylglycinamide <=> Tetrahydrofolate + 5'-Phosphoribosyl-N-formylglycinamide (R04325, EC 2.1.2.2). Catalysed by phosphoribosylglycinamide formyltransferase 1: purN.
- 10-Formyltetrahydrofolate <=> Tetrahydrofolate. 10-Formyltetrahydrofolate + 1-(5'-Phosphoribosyl)-5-amino-4-imidazolecarboxamide <=> Tetrahydrofolate + 1-(5'-Phosphoribosyl)-5-formamido-4-imidazolecarboxamide (R04560, EC 2.1.2.3). Catalysed by phosphoribosylaminoimidazolecarboxamide formyltransferase / IMP cyclohydrolase: purH (NMBH4476_1192).
- Folate => Tetrahydrofolate. Tetrahydrofolate + 2 NAD+ <=> Folate + 2 NADH + 2 H+ (R00937, EC 1.5.1.3). Catalysed by dihydrofolate reductase: NMBH4476_0303.
- Folate => Tetrahydrofolate. Tetrahydrofolate + 2 NADP+ <=> Folate + 2 NADPH + 2 H+ (R00940, EC 1.5.1.3). Catalysed by dihydrofolate reductase: NMBH4476_0303.
- Folate <=> Dihydrofolate. Dihydrofolate + NAD+ <=> Folate + NADH + H+ (R02235, EC 1.5.1.3). Catalysed by dihydrofolate reductase: NMBH4476_0303.
- Folate <=> Dihydrofolate. Dihydrofolate + NADP+ <=> Folate + NADPH + H+ (R02236, EC 1.5.1.3). Catalysed by dihydrofolate reductase: NMBH4476_0303.

Other genes on the map
- gcvP (NMBH4476_0546): glycine dehydrogenase [K00281; EC 1.4.4.2]
- NMBH4476_0875: dihydrolipoyl dehydrogenase [K00382; EC 1.8.1.4]
- NMBH4476_1216: dihydrolipoyl dehydrogenase [K00382; EC 1.8.1.4]
- NMBH4476_1225: tRNA uridine 5-carboxymethylaminomethyl modification enzyme GidA [K00382; EC 1.8.1.4]
- gcvH (NMBH4476_1615): glycine cleavage system H protein [K02437]

Name of this pathway: One carbon pool by folate - Neisseria meningitidis H44/76 (serogroup B)
KEGG pathway nmh00670
Class: Metabolism > Metabolism of cofactors and vitamins

Modules complete in this genome
- Tetrahydrofolate biosynthesis, GTP => THF (M00126)
- C1-unit interconversion, prokaryotes (M00140)
- Glycine cleavage system (M00621)
